Tyrosine metabolism in an organism or community that the file does not name
Subsystem of 1234 (emmaatlls/git_repository_emma), a genome-scale metabolic model of an organism or community that the file does not name. It holds 6 reactions and 6 genes.
The model file names no subsystems; reactions are grouped by the subsystem or pathway that their identifiers have in BiGG, VMH, KEGG or MetaCyc, so a group may be only a fragment of its pathway.

1. 4 Hydroxyphenylpyruvateoxygen oxidoreductase (34HPPOR), EC 1.13.11.27
   3-(4-Hydroxyphenyl)pyruvate + O2 => CO2 + Homogentisate  (cytosol)
   Genes: ECPGAH_03525

2. Homogentisateoxygen 1 2 oxidoreductase  decyclizing (HGNTOR), EC 1.13.11.5
   Homogentisate + O2 => 4 Maleylacetoacetate + H+  (cytosol)
   Genes: ECPGAH_03528

3. Maleylacetoacetate isomerase (MACACI), EC 5.2.1.2
   4 Maleylacetoacetate => 4 Fumarylacetoacetate  (cytosol)
   Genes: ECPGAH_03530 or ECPGAH_04714

4. Fumarylacetoacetase (FUMAC), EC 3.7.1.2
   4 Fumarylacetoacetate + H2O => Acetoacetate + Fumarate + H+  (cytosol)

5. 2-hydroxyhepta-2,4-diene-1,7-dioate isomerase (HHDDI)
   2-Hydroxyhepta-2-4-dienedioate <=> 2-Oxohept-3-ene-1,7-dioate  (cytosol)
   Genes: ECPGAH_01759

6. 2-oxo-hept-3-ene-1,7-dioate hydratase (OHEDH), EC 4.2.1.-
   2-Oxohept-3-ene-1,7-dioate + H2O => 2,4-Dihydroxyhept-2-enedioate  (cytosol)
   Genes: ECPGAH_05375

Genes: ECPGAH_03525, ECPGAH_03528, ECPGAH_01759, ECPGAH_03530, ECPGAH_04714, ECPGAH_05375